Organism: Escherichia coli (strain K12 / MC4100 / BW2952)
Category: Metabolite Pathway / Metabolic
Propagated by homology from SMP0000991

Description
The biosynthesis of isoprenoids starts with a D-glyceraldehyde 3-phosphate interacting with a hydrogen ion through a 1-deoxyxylulose-5-phosphate synthase resulting in a carbon dioxide and 1-Deoxy-D-xylulose. The latter compound then interacts with a hydrogen ion through a NADPH driven 1-deoxy-D-xylulose 5-phosphate reductoisomerase resulting in a NADP and a 2-C-methyl-D-erythritol 4-phosphate. The latter compound then interacts with a cytidine triphosphate and a hydrogen ion through a 4-diphosphocytidyl-2C-methyl-D-erythritol synthase resulting in a pyrophosphate and a 4-(cytidine 5'-diphospho)-2-C-methyl-D-erythritol. The latter compound is then phosphorylated through an ATP driven 4-diphosphocytidyl-2-C-methylerythritol kinase resulting in a release of an ADP, a hydrogen ion and a 2-phospho-4-(cytidine 5'-diphospho)-2-C-methyl-D-erythritol. The latter compound then interacts with a 2C-methyl-D-erythritol 2,4-cyclodiphosphate synthase resulting in the release of a 2-C-methyl-D-erythritol-2,4-cyclodiphosphate resulting in the release of a cytidine monophosphate and 2-C-methyl-D-erythritol-2,4-cyclodiphosphate. The latter compound then interacts with a reduced flavodoxin through a 1-hydroxy-2-methyl-2-(E)-butenyl 4-diphosphate synthase resulting in the release of a water molecule, a hydrogen ion, an oxidized flavodoxin and a 1-hydroxy-2-methyl-2-(E)-butenyl 4-diphosphate. The compound 1-hydroxy-2-methyl-2-(E)-butenyl 4-diphosphate can interact with an NADPH,a hydrogen ion through a 1-hydroxy-2-methyl-2-(E)-butenyl 4-diphosphate reductase resulting in a NADP, a water molecule and either a Dimethylallylpyrophosphate or a Isopentenyl pyrophosphate. These two last compounds can be are isomers that can be produced through a isopentenyl diphosphate isomerase. Dimethylallylpyrophosphate interacts with the isopentenyl pyrophosphate through a geranyl diphosphate synthase / farnesyl diphosphate synthase resulting in a pyrophosphate and a geranyl--PP. The latter compound interacts with a Isopentenyl pyrophosphate through a geranyl diphosphate synthase / farnesyl diphosphate synthase resulting in the release of a pyrophosphate and a farnesyl pyrophosphate. The latter compound interacts with isopentenyl pyrophosphate either through a undecaprenyl diphosphate synthase resulting in a release of a pyrophosphate and a di-trans,octa-cis-undecaprenyl diphosphate or through a octaprenyl diphosphate synthase resulting in a pyrophosphate and an octaprenyl diphosphate

Pathway: Secondary Metabolites: Isoprenoid Biosynthesis (Nonmevalonate Pathway) (SMP0443287)